One subsystem of Rhodopseudomonas palustris CGA009 (jmcamza/biotech-strains-gems), a genome-scale metabolic model of Rhodopseudomonas palustris CGA009: 13 reactions and 18 genes.
The model file names no subsystems; reactions are grouped by the subsystem or pathway that their identifiers have in BiGG, VMH, KEGG or MetaCyc, so a group may be only a fragment of its pathway.

1. Aspartate kinase, EC 2.7.2.4
   L-Aspartate + ATP ⇌ 4-Phospho-L-aspartate + ADP  (cytosol)
   Genes: I8G32_RS03130

2. Aspartate-semialdehyde dehydrogenase, EC 1.2.1.11
   L-Aspartate 4-semialdehyde + NADP+ + Phosphate ⇌ 4-Phospho-L-aspartate + H+ + NADPH  (cytosol)
   Genes: I8G32_RS01190

3. L-allo-threonine dehydrogenase, EC 1.1.1.381
   L-Allo-threonine + NADP+ ⇌ L-2-Amino-3-oxobutanoate + H+ + NADPH  (cytosol)
   Genes: I8G32_RS02180 or I8G32_RS14140

4. Homoserine dehydrogenase (NADPH), EC 1.1.1.3
   L-Homoserine + NADP+ ⇌ L-Aspartate 4-semialdehyde + H+ + NADPH  (cytosol)
   Genes: I8G32_RS12850

5. Dihydrodipicolinate synthase
   L-Aspartate 4-semialdehyde + Pyruvate → 2,3-Dihydrodipicolinate + H+ + 2 H2O  (cytosol)
   Genes: dapA or dapA or I8G32_RS08020 or dapA

6. Dihydrodipicolinate reductase (NADPH), EC 1.3.1.26
   2,3-Dihydrodipicolinate + H+ + NADPH → NADP+ + 2,3,4,5-Tetrahydrodipicolinate  (cytosol)
   Genes: dapB

7. Tetrahydrodipicolinate succinylase, EC 2.3.1.117
   H2O + Succinyl-CoA + 2,3,4,5-Tetrahydrodipicolinate → CoA + N-Succinyl-2-L-amino-6-oxoheptanedioate  (cytosol)
   Genes: dapD

8. Succinyldiaminopimelate transaminase, EC 2.6.1.17
   2-Oxoglutarate + N-Succinyl-LL-2,6-diaminoheptanedioate ⇌ L-Glutamate + N-Succinyl-2-L-amino-6-oxoheptanedioate  (cytosol)
   Genes: I8G32_RS10300 or I8G32_RS24695 or I8G32_RS01450

9. Homoserine kinase, EC 2.7.1.39
   ATP + L-Homoserine → ADP + H+ + O-Phospho-L-homoserine  (cytosol)
   Genes: I8G32_RS22005

10. Threonine synthase, EC 4.2.3.1
   H2O + O-Phospho-L-homoserine → Phosphate + L-Threonine  (cytosol)
   Genes: WP_011156591.1

11. Succinyl-diaminopimelate desuccinylase, EC 3.5.1.18
   H2O + N-Succinyl-LL-2,6-diaminoheptanedioate → LL-2,6-Diaminoheptanedioate + Succinate  (cytosol)
   Genes: dapE or I8G32_RS15595

12. Diaminopimelate epimerase, EC 5.1.1.7
   LL-2,6-Diaminoheptanedioate ⇌ Meso-2,6-Diaminoheptanedioate  (cytosol)
   Genes: dapF

13. Diaminopimelate decarboxylase, EC 4.1.1.20
   Meso-2,6-Diaminoheptanedioate + H+ → CO2 + L-Lysine  (cytosol)
   Genes: lysA

Subsystem: Threonine and Lysine Metabolism